A KEGG organism pathway
Organism: Planktomarina temperata (Prokaryotes > Bacteria > Alphaproteobacteria > Planktomarina) (part 7 of 8)
Derived from the reference map by orthology, which does not show that the pathway is active here.

## Further reactions
* alpha-D-Ribose 1-phosphate <=> D-Ribose 5-phosphate (R01057, EC 5.4.2.2, 5.4.2.7). Catalysed by phosphoglucomutase: pgm; phosphopentomutase: deoB (RCA23_c02060).
* UMP <=> UTP. UTP + H2O <=> UMP + Diphosphate (R00662, EC 3.6.1.9, 3.6.1.-). Catalysed by nucleoside triphosphate diphosphatase: mazG; nucleoside triphosphate pyrophosphatase: RCA23_c03130.
* UMP <=> Uridine. UMP + H2O <=> Uridine + Orthophosphate (R00963, EC 3.1.3.5). Catalysed by 5'/3'-nucleotidase: surE2; 5'-nucleotidase / UDP-sugar diphosphatase: surE1.
* UMP <=> Uracil. UMP + Diphosphate <=> Uracil + 5-Phospho-alpha-D-ribose 1-diphosphate (R00966, EC 2.4.2.9). Catalysed by uracil phosphoribosyltransferase: upp (RCA23_c02080).
* Thiamin diphosphate <=> Thiamin monophosphate. Thiamin diphosphate + H2O <=> Thiamin monophosphate + Orthophosphate (R00615, EC 3.6.1.-). Catalysed by ribosome biogenesis GTPase / thiamine phosphate phosphatase: RCA23_c27900.
* Thiamin diphosphate <=> Thiamin triphosphate. Thiamin diphosphate + ADP <=> Thiamin triphosphate + AMP (R11319, EC 2.7.4.3). Catalysed by adenylate kinase: adk.
* Inositol 1-phosphate <=> myo-Inositol. Inositol 1-phosphate + H2O <=> myo-Inositol + Orthophosphate (R01185, EC 3.1.3.25). Catalysed by myo-inositol-1(or 4)-monophosphatase: RCA23_c00400, suhB.
* myo-Inositol <=> 2,4,6/3,5-Pentahydroxycyclohexanone. myo-Inositol + NAD+ <=> 2,4,6/3,5-Pentahydroxycyclohexanone + NADH + H+ (R01183, EC 1.1.1.18). Catalysed by myo-inositol 2-dehydrogenase / D-chiro-inositol 1-dehydrogenase: idhA (RCA23_c00380).
* 2,4,6/3,5-Pentahydroxycyclohexanone <=> 3D-3,5/4-Trihydroxycyclohexane-1,2-dione. 2,4,6/3,5-Pentahydroxycyclohexanone <=> 3D-3,5/4-Trihydroxycyclohexane-1,2-dione + H2O (R02782, EC 4.2.1.44). Catalysed by inosose dehydratase: RCA23_c12120, iolE (RCA23_c16340).
* 3D-3,5/4-Trihydroxycyclohexane-1,2-dione <=> 5-Deoxy-D-glucuronate. 3D-3,5/4-Trihydroxycyclohexane-1,2-dione + H2O <=> 5-Deoxy-D-glucuronate (R08603, EC 3.7.1.22). Catalysed by 3D-(3,5/4)-trihydroxycyclohexane-1,2-dione acylhydrolase (decyclizing): iolD (RCA23_c19530).
* 5-Deoxy-D-glucuronate <=> 2-Deoxy-5-keto-D-gluconic acid (R08503, EC 5.3.1.30). Catalysed by 5-deoxy-glucuronate isomerase: iolB1 (RCA23_c09490), iolB2 (RCA23_c19510).
* 4-Hydroxybenzoate <=> 3,4-Dihydroxybenzoate. 4-Hydroxybenzoate + Oxygen + NADPH + H+ <=> 3,4-Dihydroxybenzoate + NADP+ + H2O (R01298, EC 1.14.13.2). Catalysed by p-hydroxybenzoate 3-monooxygenase: pobA (RCA23_c29080).
* 2-Polyprenyl-6-methoxyphenol <=> 2-Polyprenyl-6-methoxy-1,4-benzoquinone. 2-Polyprenyl-6-methoxyphenol + Oxygen <=> 2-Polyprenyl-6-methoxy-1,4-benzoquinone + H2O (R08773, EC 1.14.13.-). Catalysed by 2-octaprenyl-6-methoxyphenol hydroxylase: RCA23_c00530, ubiH.
* 2-Polyprenyl-6-methoxy-1,4-benzoquinone <=> 2-Polyprenyl-3-methyl-6-methoxy-1,4-benzoquinone. 2-Polyprenyl-6-methoxy-1,4-benzoquinone + S-Adenosyl-L-methionine <=> 2-Polyprenyl-3-methyl-6-methoxy-1,4-benzoquinone + S-Adenosyl-L-homocysteine (R08774). Catalysed by demethylmenaquinone methyltransferase / 2-methoxy-6-polyprenyl-1,4-benzoquinol methylase: ubiE.
* meso-2,6-Diaminoheptanedioate <=> UDP-N-acetylmuramoyl-L-alanyl-gamma-D-glutamyl-meso-2,6-diaminopimelate. ATP + UDP-N-acetylmuramoyl-L-alanyl-D-glutamate + meso-2,6-Diaminoheptanedioate <=> ADP + Orthophosphate + UDP-N-acetylmuramoyl-L-alanyl-gamma-D-glutamyl-meso-2,6-diaminopimelate (R02788, EC 6.3.2.13). Catalysed by UDP-N-acetylmuramoyl-L-alanyl-D-glutamate--2,6-diaminopimelate ligase: murE (RCA23_c10340).
* UDP-N-acetylmuramoyl-L-alanyl-gamma-D-glutamyl-meso-2,6-diaminopimelate <=> UDP-N-acetylmuramoyl-L-alanyl-D-glutamyl-6-carboxy-L-lysyl-D-alanyl-D-alanine. ATP + UDP-N-acetylmuramoyl-L-alanyl-gamma-D-glutamyl-meso-2,6-diaminopimelate + D-Alanyl-D-alanine <=> ADP + Orthophosphate + UDP-N-acetylmuramoyl-L-alanyl-D-glutamyl-6-carboxy-L-lysyl-D-alanyl-D-alanine (R04617, EC 6.3.2.10). Catalysed by UDP-N-acetylmuramoyl-tripeptide--D-alanyl-D-alanine ligase: RCA23_c10350.
* UDP-N-acetylmuramoyl-L-alanyl-D-glutamyl-6-carboxy-L-lysyl-D-alanyl-D-alanine <=> Undecaprenyl-diphospho-N-acetylmuramoyl-L-alanyl-D-glutamyl-meso-2,6-diaminopimeloyl-D-alanyl-D-alanine. UDP-N-acetylmuramoyl-L-alanyl-D-glutamyl-6-carboxy-L-lysyl-D-alanyl-D-alanine + di-trans,poly-cis-Undecaprenyl phosphate <=> UMP + Undecaprenyl-diphospho-N-acetylmuramoyl-L-alanyl-D-glutamyl-meso-2,6-diaminopimeloyl-D-alanyl-D-alanine (R05630, EC 2.7.8.13). Catalysed by phospho-N-acetylmuramoyl-pentapeptide-transferase: mraY (RCA23_c10360).
* Undecaprenyl-diphospho-N-acetylmuramoyl-L-alanyl-D-glutamyl-meso-2,6-diaminopimeloyl-D-alanyl-D-alanine <=> Undecaprenyl-diphospho-N-acetylmuramoyl-(N-acetylglucosamine)-L-alanyl-D-glutamyl-meso-2,6-diaminopimeloyl-D-alanyl-D-alanine. Undecaprenyl-diphospho-N-acetylmuramoyl-L-alanyl-D-glutamyl-meso-2,6-diaminopimeloyl-D-alanyl-D-alanine + UDP-N-acetyl-alpha-D-glucosamine <=> Undecaprenyl-diphospho-N-acetylmuramoyl-(N-acetylglucosamine)-L-alanyl-D-glutamyl-meso-2,6-diaminopimeloyl-D-alanyl-D-alanine + UDP (R05032, EC 2.4.1.227). Catalysed by UDP-N-acetylglucosamine--N-acetylmuramyl-(pentapeptide) pyrophosphoryl-undecaprenol N-acetylglucosamine transferase: murG (RCA23_c10440).
* UDP-glucose <=> D-Glucose 1-phosphate. UDP-glucose + H2O <=> UMP + D-Glucose 1-phosphate (R00287, EC 3.6.1.9). Catalysed by nucleoside triphosphate diphosphatase: mazG.
* Sucrose <=> D-Glucose + D-Fructose. Sucrose + H2O <=> D-Fructose + D-Glucose (R00801, EC 3.2.1.20). Catalysed by alpha-glucosidase: RCA23_c07330, RCA23_c16430.
* Cellobiose <=> D-Glucose. Cellobiose + H2O <=> 2 D-Glucose (R00306, EC 3.2.1.21). Catalysed by beta-glucosidase: bglA.
* Cellodextrin <=> Cellobiose. Cellodextrin + (n-2) H2O <=> (n-2) D-Glucose + Cellobiose (R02887, EC 3.2.1.21). Catalysed by beta-glucosidase: bglA.
* beta-D-Glucoside <=> D-Glucose. beta-D-Glucoside + H2O <=> D-Glucose + ROH (R03527, EC 3.2.1.21). Catalysed by beta-glucosidase: bglA.
* D-Glucuronolactone <=> D-Glucarate. D-Glucuronolactone + NAD+ + 2 H2O <=> D-Glucarate + NADH + H+ (R02957, EC 1.2.1.3). Catalysed by aldehyde dehydrogenase (NAD+): RCA23_c01310, aldA, RCA23_c25300, RCA23_c28920.
* 2-Dehydro-3-deoxy-L-arabinonate <=> 2,5-Dioxopentanoate. 2-Dehydro-3-deoxy-L-arabinonate <=> 2,5-Dioxopentanoate + H2O (R02278, EC 4.2.1.43). Catalysed by 2-keto-3-deoxy-L-arabinonate dehydratase: RCA23_c06720, dapA3 (RCA23_c06790), RCA23_c23430.
* O-Succinyl-L-homoserine <=> 2-Oxobutanoate. O-Succinyl-L-homoserine + H2O <=> 2-Oxobutanoate + Succinate + Ammonia (R00999, EC 2.5.1.48). Catalysed by cystathionine gamma-synthase: metB.
* O-Succinyl-L-homoserine <=> L-Homocysteine. O-Succinyl-L-homoserine + Hydrogen sulfide <=> L-Homocysteine + Succinate (R01288, EC 2.5.1.48, 2.5.1.-). Catalysed by cystathionine gamma-synthase: metB; O-succinylhomoserine sulfhydrylase: metZ (RCA23_c27490).
* Indole-3-acetaldehyde <=> Indole-3-acetate. Indole-3-acetaldehyde + NAD+ + H2O <=> Indole-3-acetate + NADH + H+ (R02678, EC 1.2.1.3). Catalysed by aldehyde dehydrogenase (NAD+): RCA23_c01310, aldA, RCA23_c25300, RCA23_c28920.
* (Indol-3-yl)acetamide <=> Indole-3-acetate. (Indol-3-yl)acetamide + H2O <=> Indole-3-acetate + Ammonia (R03096, EC 3.5.1.4). Catalysed by amidase: RCA23_c06870, RCA23_c07430, RCA23_c30040.
* (Indol-3-yl)acetamide <=> 3-Indoleacetonitrile. (Indol-3-yl)acetamide <=> 3-Indoleacetonitrile + H2O (R04020, EC 4.2.1.84). Catalysed by nitrile hydratase subunit alpha: nthA (RCA23_c18250); nitrile hydratase subunit beta: RCA23_c18230, RCA23_c18240.
* 4-Hydroxybenzoyl-CoA <=> 4-Hydroxybenzoate. 4-Hydroxybenzoyl-CoA + H2O <=> 4-Hydroxybenzoate + CoA (R01301, EC 3.1.2.23). Catalysed by 4-hydroxybenzoyl-CoA thioesterase: RCA23_c19050.
* Phenylacetyl-CoA <=> Phenylacetic acid. Phenylacetyl-CoA + H2O <=> Phenylacetic acid + CoA (R09840, EC 3.1.2.-). Catalysed by acyl-CoA thioesterase: paaI (RCA23_c20490).
* 3,4-Dihydroxyphenylacetaldehyde <=> 3,4-Dihydroxyphenylacetate. 3,4-Dihydroxyphenylacetaldehyde + NAD+ + H2O <=> 3,4-Dihydroxyphenylacetate + NADH + H+ (R03300, EC 1.2.1.39). Catalysed by phenylacetaldehyde dehydrogenase: RCA23_c18600.
* L-Formylkynurenine <=> Formylanthranilate. L-Formylkynurenine + H2O <=> Formylanthranilate + L-Alanine (R03936, EC 3.7.1.3). Catalysed by kynureninase: kynU.
* Anthranilate <=> L-Kynurenine. L-Kynurenine + H2O <=> Anthranilate + L-Alanine (R00987, EC 3.7.1.3). Catalysed by kynureninase: kynU.
* 3-Hydroxyanthranilate <=> Cinnavalininate. 2 3-Hydroxyanthranilate + 4 Oxygen <=> Cinnavalininate + 2 Superoxide + 2 Hydrogen peroxide + 2 H+ (R02670, EC 1.11.1.21). Catalysed by catalase-peroxidase: katG.
* Nicotinate D-ribonucleotide <=> Nicotinate. Nicotinate D-ribonucleotide + Diphosphate + ADP + Orthophosphate <=> Nicotinate + 5-Phospho-alpha-D-ribose 1-diphosphate + ATP + H2O + H+ (R01724, EC 6.3.4.21). Catalysed by nicotinate phosphoribosyltransferase: pncB (RCA23_c00090).
* Nicotinate <=> Nicotinamide. Nicotinamide + H2O <=> Nicotinate + Ammonia (R01268, EC 3.5.1.19). Catalysed by nicotinamidase/pyrazinamidase: pncA (RCA23_c00080).
* Nicotinate D-ribonucleotide <=> Deamino-NAD+. Deamino-NAD+ + H2O <=> AMP + Nicotinate D-ribonucleotide (R03004, EC 3.6.1.22, 3.6.1.9). Catalysed by NAD+ diphosphatase: nudc (RCA23_c06240); nucleoside triphosphate diphosphatase: mazG.
* Nicotinate D-ribonucleotide <=> Nicotinate D-ribonucleoside. Nicotinate D-ribonucleotide + H2O <=> Nicotinate D-ribonucleoside + Orthophosphate (R03346, EC 3.1.3.5). Catalysed by 5'/3'-nucleotidase: surE2; 5'-nucleotidase / UDP-sugar diphosphatase: surE1.
* Nicotinate D-ribonucleoside <=> Nicotinate. Nicotinate D-ribonucleoside + Orthophosphate <=> Nicotinate + alpha-D-Ribose 1-phosphate + H+ (R02295, EC 2.4.2.1). Catalysed by purine-nucleoside phosphorylase: RCA23_c14090.
* NAD+ <=> NADP+. ATP + NAD+ <=> ADP + NADP+ (R00104, EC 2.7.1.23). Catalysed by NAD+ kinase: ppnK (RCA23_c02010).
* NAD+ <=> NADP+. NADPH + NAD+ <=> NADP+ + NADH (R00112, EC 1.6.1.1). Catalysed by NAD(P) transhydrogenase: RCA23_c05000.
* NAD+ <=> NADP+. NADPH + NAD+ + H+ <=> NADP+ + NADH + H+ (R13176, EC 7.1.1.1). Catalysed by proton-translocating NAD(P)+ transhydrogenase subunit alpha: pntA (RCA23_c10680); proton-translocating NAD(P)+ transhydrogenase subunit beta: pntB (RCA23_c10690).
* dGDP <=> dGTP. dGTP + Pyruvate <=> dGDP + Phosphoenolpyruvate (R01858, EC 2.7.1.40). Catalysed by pyruvate kinase: pykF.
* dGDP <=> dGMP. ATP + dGMP <=> ADP + dGDP (R02090, EC 2.7.4.8). Catalysed by guanylate kinase: gmk.
* dCDP <=> dCMP. ATP + dCMP <=> ADP + dCDP (R01665, EC 2.7.4.25). Catalysed by CMP/dCMP kinase: cmk.
* L-Alanine <=> D-Alanine (R00401, EC 5.1.1.1). Catalysed by alanine racemase: alr (RCA23_c13940).
* Formate <=> CO2. Formate + NAD+ <=> H+ + CO2 + NADH (R00519, EC 1.17.1.9). Catalysed by formate dehydrogenase major subunit: fdhA (RCA23_c23060), fdh (RCA23_c28850); formate dehydrogenase iron-sulfur subunit: fdhB (RCA23_c23050); formate dehydrogenase subunit gamma: fdhI (RCA23_c23040); formate dehydrogenase beta subunit: nuoEF (RCA23_c27540).
* 4-Guanidinobutanamide <=> 4-Guanidinobutanoate. 4-Guanidinobutanamide + H2O <=> 4-Guanidinobutanoate + Ammonia (R03180, EC 3.5.1.4). Catalysed by amidase: RCA23_c06870, RCA23_c07430, RCA23_c30040.
* 4-Guanidinobutanoate <=> 4-Aminobutanoate. L-Arginine + 4-Aminobutanoate <=> L-Ornithine + 4-Guanidinobutanoate (R01989, EC 2.1.4.1). Catalysed by glycine amidinotransferase: RCA23_c30240.
* 4-Guanidinobutanoate <=> 4-Aminobutanoate. 4-Guanidinobutanoate + H2O <=> 4-Aminobutanoate + Urea (R01990, EC 3.5.3.7). Catalysed by guanidinobutyrase: speB1 (RCA23_c17880).
* 5-Guanidino-2-oxopentanoate <=> 4-Guanidinobutanal. 5-Guanidino-2-oxopentanoate <=> 4-Guanidinobutanal + CO2 (R03178, EC 4.1.1.75). Catalysed by 5-guanidino-2-oxopentanoate decarboxylase: RCA23_c27460.
* D-Arginine <=> 5-Guanidino-2-oxopentanoate. D-Arginine + 2-Oxo acid <=> 5-Guanidino-2-oxopentanoate + D-Amino acid (R02924, EC 2.6.1.21). Catalysed by D-alanine transaminase: dat.
* L-Arginine <=> 5-Guanidino-2-oxopentanoate. L-Arginine + Pyruvate <=> 5-Guanidino-2-oxopentanoate + L-Alanine (R08197, EC 2.6.1.84). Catalysed by arginine:pyruvate transaminase: aspC3 (RCA23_c16670).
* Indole <=> L-Tryptophan. L-Serine + Indole <=> L-Tryptophan + H2O (R00674, EC 4.2.1.20). Catalysed by tryptophan synthase alpha chain: trpA; tryptophan synthase beta chain: trpB.
* Pyridoxal phosphate <=> Pyridoxamine phosphate. Pyridoxamine phosphate + H2O + Oxygen <=> Pyridoxal phosphate + Ammonia + Hydrogen peroxide (R00277, EC 1.4.3.5). Catalysed by pyridoxamine 5'-phosphate oxidase: pdxH.
* D-Gluconic acid <=> D-Glucono-1,5-lactone. D-Glucono-1,5-lactone + H2O <=> D-Gluconic acid (R01519, EC 3.1.1.17). Catalysed by gluconolactonase: RCA23_c24630.
* O-Phospho-L-serine <=> L-Cysteine. O-Phospho-L-serine + Hydrogen sulfide <=> L-Cysteine + Orthophosphate (R07274, EC 2.5.1.47). Catalysed by cysteine synthase: cysK1, cysK2.
* Thymine <=> Thymidine. Thymidine + Orthophosphate <=> Thymine + 2-Deoxy-D-ribose 1-phosphate (R01570, EC 2.4.2.4). Catalysed by thymidine phosphorylase: deoA (RCA23_c02050).
* Thymidine <=> dTMP. ATP + Thymidine <=> ADP + dTMP (R01567, EC 2.7.1.21). Catalysed by thymidine kinase: tdk (RCA23_c01690).
* dTTP <=> dTMP. dTTP + H2O <=> dTMP + Diphosphate (R11323, EC 3.6.1.9, 3.6.1.-). Catalysed by nucleoside triphosphate diphosphatase: mazG; nucleoside triphosphate pyrophosphatase: RCA23_c03130.
* Thymidine <=> dTMP. dTMP + H2O <=> Thymidine + Orthophosphate (R01569, EC 3.1.3.5, 3.1.3.89). Catalysed by 5'/3'-nucleotidase: surE2; 5'-nucleotidase: RCA23_c30260; 5'-nucleotidase / UDP-sugar diphosphatase: surE1.
* Pimeloyl-CoA <=> 6-Carboxyhex-2-enoyl-CoA. Pimeloyl-CoA + NAD+ <=> 6-Carboxyhex-2-enoyl-CoA + NADH + H+ (R05311, EC 1.3.1.62). Catalysed by pimeloyl-CoA dehydrogenase large subunit: RCA23_c25620.
* 3-Hydroxypimeloyl-CoA <=> 3-Oxopimeloyl-CoA. 3-Hydroxypimeloyl-CoA + NAD+ <=> 3-Oxopimeloyl-CoA + NADH + H+ (R05305, EC 1.1.1.35). Catalysed by 3-hydroxyacyl-CoA dehydrogenase / enoyl-CoA hydratase / 3-hydroxybutyryl-CoA epimerase: fadJ1; 3-hydroxyacyl-CoA dehydrogenase: fadN1, RCA23_c19030, fadJ2.
* Biotin <=> Biotinyl-5'-AMP. ATP + Biotin <=> Diphosphate + Biotinyl-5'-AMP (R01074, EC 6.3.4.15). Catalysed by BirA family transcriptional regulator, biotin operon repressor / biotin---[acetyl-CoA-carboxylase] ligase: RCA23_c13710.
* Biotinyl-5'-AMP <=> Holo-[carboxylase]. Biotinyl-5'-AMP + Apo-[carboxylase] <=> AMP + Holo-[carboxylase] (R05145, EC 6.3.4.15). Catalysed by BirA family transcriptional regulator, biotin operon repressor / biotin---[acetyl-CoA-carboxylase] ligase: RCA23_c13710.
* (S)-Allantoin <=> (R)(-)-Allantoin (R03925, EC 5.1.99.3). Catalysed by allantoin racemase: hyuE (RCA23_c11220).
* (S)-Ureidoglycine <=> (S)-Ureidoglycolate. (S)-Ureidoglycine + H2O <=> (S)-Ureidoglycolate + Ammonia (R05554, EC 3.5.3.26). Catalysed by (S)-ureidoglycine aminohydrolase: RCA23_c19570.
* (S)-Ureidoglycolate <=> Urea. (S)-Ureidoglycolate <=> Glyoxylate + Urea (R00776, EC 4.3.2.3). Catalysed by ureidoglycolate lyase: allA (RCA23_c01370); ureidoglycolate lyase: RCA23_c06670.
* Urea <=> HCO3-. Urea + 2 H2O <=> HCO3- + 2 Ammonia (R13420, EC 3.5.1.5). Catalysed by urease subunit alpha: ureC (RCA23_c08850); urease subunit beta: ureB (RCA23_c08840); urease subunit gamma: ureA (RCA23_c08830).
* HCO3- <=> CO2. HCO3- + H+ <=> CO2 + H2O (R10092, EC 4.2.1.1). Catalysed by carbonic anhydrase: cynT (RCA23_c04800); carbonic anhydrase: RCA23_c16020.
* Maltose <=> D-Glucose. Maltose + H2O <=> 2 D-Glucose (R00028, EC 3.2.1.20). Catalysed by alpha-glucosidase: RCA23_c07330, RCA23_c16430.
* 4a-Hydroxytetrahydrobiopterin <=> Dihydrobiopterin. 4a-Hydroxytetrahydrobiopterin <=> Dihydrobiopterin + H2O (R04734, EC 4.2.1.96). Catalysed by 4a-hydroxytetrahydrobiopterin dehydratase: RCA23_c03450.
* L-Ornithine <=> L-Proline. L-Ornithine <=> L-Proline + Ammonia (R00671, EC 4.3.1.12). Catalysed by ornithine cyclodeaminase: arcB (RCA23_c24410).
* Naringenin <=> Naringenin 7-O-beta-D-glucoside. Naringenin 7-O-beta-D-glucoside + H2O <=> Naringenin + beta-D-Glucose (R13081, EC 3.2.1.21). Catalysed by beta-glucosidase: bglA.
* 1-Hydroxy-1,2-dihydrolycopene <=> 3,4-Dihydroanhydrorhodovibrin. 1-Hydroxy-1,2-dihydrolycopene + S-Adenosyl-L-methionine <=> 3,4-Dihydroanhydrorhodovibrin + S-Adenosyl-L-homocysteine (R07527, EC 2.1.1.210). Catalysed by demethylspheroidene O-methyltransferase: crtF.
* 3,4-Dihydroanhydrorhodovibrin <=> 3',4'-Dihydrorhodovibrin. 3,4-Dihydroanhydrorhodovibrin + H2O <=> 3',4'-Dihydrorhodovibrin (R07528, EC 4.2.1.131). Catalysed by carotenoid 1,2-hydratase: crtC.
* 3',4'-Dihydrorhodovibrin <=> 3,4,3',4'-Tetrahydrospirilloxanthin. 3',4'-Dihydrorhodovibrin + S-Adenosyl-L-methionine <=> 3,4,3',4'-Tetrahydrospirilloxanthin + S-Adenosyl-L-homocysteine (R07529, EC 2.1.1.210). Catalysed by demethylspheroidene O-methyltransferase: crtF.
* Spirilloxanthin <=> 2-Ketospirilloxanthin. Spirilloxanthin + 2 Oxygen + 4 Reduced ferredoxin + 4 H+ <=> 2-Ketospirilloxanthin + 3 H2O + 4 Oxidized ferredoxin (R07525, EC 1.14.15.9). Catalysed by spheroidene monooxygenase: crtA.
* 2-Ketospirilloxanthin <=> 2,2'-Diketospirilloxanthin. 2-Ketospirilloxanthin + 2 Oxygen + 4 Reduced ferredoxin + 4 H+ <=> 2,2'-Diketospirilloxanthin + 3 H2O + 4 Oxidized ferredoxin (R07526, EC 1.14.15.9). Catalysed by spheroidene monooxygenase: crtA.
* (2R)-3-Sulfolactate <=> 3-Sulfopyruvate. (2R)-3-Sulfolactate + NADP+ <=> 3-Sulfopyruvate + NADPH + H+ (R07137, EC 1.1.1.338). Catalysed by (2R)-3-sulfolactate dehydrogenase (NADP+): RCA23_c28070.
* (S)-4-Hydroxymandelonitrile <=> Dhurrin. Dhurrin + H2O <=> (S)-4-Hydroxymandelonitrile + beta-D-Glucose (R10035, EC 3.2.1.21). Catalysed by beta-glucosidase: bglA.
* 2-Hydroxyhepta-2,4-dienedioate <=> 2,4-Dihydroxyhept-2-enedioate. 2-Hydroxyhepta-2,4-dienedioate + H2O <=> 2,4-Dihydroxyhept-2-enedioate (R06897, EC 4.2.1.-). Catalysed by 2-oxo-hept-3-ene-1,7-dioate hydratase: hpcG (RCA23_c29290).
* 2-Oxohept-3-enedioate <=> 2,4-Dihydroxyhept-2-enedioate. 2-Oxohept-3-enedioate + H2O <=> 2,4-Dihydroxyhept-2-enedioate (R04132, EC 4.2.1.-). Catalysed by 2-oxo-hept-3-ene-1,7-dioate hydratase: hpcG.
* S-(Hydroxymethyl)glutathione <=> S-Formylglutathione. S-(Hydroxymethyl)glutathione + NAD+ <=> S-Formylglutathione + NADH + H+ (R06983, EC 1.1.1.284). Catalysed by S-(hydroxymethyl)glutathione dehydrogenase / alcohol dehydrogenase: adhI.
* S-Formylglutathione <=> Formate. S-Formylglutathione + H2O <=> Formate + Glutathione (R00527, EC 3.1.2.12). Catalysed by S-formylglutathione hydrolase: yeiG (RCA23_c04990).
* Methylamine <=> N-Methyl-L-glutamate. Methylamine + L-Glutamate <=> Ammonia + N-Methyl-L-glutamate (R01586, EC 2.1.1.21). Catalysed by methylamine---glutamate N-methyltransferase subunit A: glxB (RCA23_c23610); methylamine---glutamate N-methyltransferase subunit B: glxC (RCA23_c23620); methylamine---glutamate N-methyltransferase subunit C: glxD (RCA23_c23630).
* N-Methyl-L-glutamate <=> Formaldehyde. N-Methyl-L-glutamate + Acceptor + H2O <=> L-Glutamate + Formaldehyde + Reduced acceptor (R00609, EC 1.5.99.5). Catalysed by methylglutamate dehydrogenase subunit A: soxB1 (RCA23_c06810), soxB4 (RCA23_c19580), soxB5 (RCA23_c21700); methylglutamate dehydrogenase subunit B: soxD1 (RCA23_c06820), soxD4 (RCA23_c19590), soxD5 (RCA23_c21690); methylglutamate dehydrogenase subunit C: soxA1 (RCA23_c06830), soxA4 (RCA23_c19600), soxA5 (RCA23_c21680); methylglutamate dehydrogenase subunit D: soxG1 (RCA23_c06840), soxG4 (RCA23_c19610), soxG5 (RCA23_c21670).
* D-Galacturonate <=> D-Galactaro-1,5-lactone. D-Galacturonate + NAD+ <=> D-Galactaro-1,5-lactone + NADH + H+ (R10841, EC 1.1.1.203). Catalysed by uronate dehydrogenase: RCA23_c18810.
* D-Galactaro-1,4-lactone <=> 5-Dehydro-4-deoxy-D-glucarate (R10847, EC 5.5.1.27). Catalysed by D-galactarolactone cycloisomerase: RCA23_c23230.
* Molybdoenzyme molybdenum cofactor <=> Guanylyl molybdenum cofactor. Molybdoenzyme molybdenum cofactor + GTP <=> Guanylyl molybdenum cofactor + Diphosphate (R11581, EC 2.7.7.77). Catalysed by molybdenum cofactor guanylyltransferase: mobA (RCA23_c05760), RCA23_c22950.
* Ureidoacrylate <=> Aminoacrylate. Ureidoacrylate + H2O <=> Aminoacrylate + Carbamate (R09980, EC 3.5.1.110). Catalysed by ureidoacrylate peracid hydrolase: RCA23_c08530, RCA23_c11820.
* 5-Oxoproline <=> L-Glutamate. ATP + 5-Oxoproline + 2 H2O <=> ADP + Orthophosphate + L-Glutamate (R00251, EC 3.5.2.9). Catalysed by 5-oxoprolinase (ATP-hydrolysing): RCA23_c01350.
* Propanoate <=> Propanoyl-CoA. ATP + Propanoate + CoA <=> AMP + Diphosphate + Propanoyl-CoA (R00925, EC 6.2.1.1, 6.2.1.17). Catalysed by acetyl-CoA synthetase: acsA1, acsA2; propionyl-CoA synthetase: prpE (RCA23_c02020).
* myo-Inositol 4-phosphate <=> myo-Inositol. myo-Inositol 4-phosphate + H2O <=> myo-Inositol + Orthophosphate (R01186, EC 3.1.3.25). Catalysed by myo-inositol-1(or 4)-monophosphatase: RCA23_c00400, suhB.
* Agmatine <=> N-Carbamoylputrescine. Agmatine + H2O <=> N-Carbamoylputrescine + Ammonia (R01416, EC 3.5.3.12). Catalysed by agmatine deiminase: RCA23_c00710.
* 4-Aminobutyraldehyde <=> 4-Aminobutanoate. 4-Aminobutyraldehyde + NADP+ + H2O <=> 4-Aminobutanoate + NADPH + H+ (R01986, EC 1.2.1.3). Catalysed by aldehyde dehydrogenase (NAD+): RCA23_c01310, aldA, RCA23_c25300, RCA23_c28920.
* 4-Aminobutyraldehyde <=> 4-Aminobutanoate. 4-Aminobutyraldehyde + NAD+ + H2O <=> 4-Aminobutanoate + NADH + H+ (R02549, EC 1.2.1.3). Catalysed by aldehyde dehydrogenase (NAD+): RCA23_c01310, aldA, RCA23_c25300, RCA23_c28920.
* 3,4-Dihydroxymandelaldehyde <=> 3,4-Dihydroxyphenylethyleneglycol. 3,4-Dihydroxyphenylethyleneglycol + NAD+ <=> 3,4-Dihydroxymandelaldehyde + NADH + H+ (R04880, EC 1.1.1.1). Catalysed by S-(hydroxymethyl)glutathione dehydrogenase / alcohol dehydrogenase: adhI.
* Creatine <=> Sarcosine. Creatine + H2O <=> Sarcosine + Urea (R01566, EC 3.5.3.3). Catalysed by creatinase: RCA23_c24450.
* N-Methylhydantoin <=> N-Carbamoylsarcosine. ATP + N-Methylhydantoin + 2 H2O <=> ADP + Orthophosphate + N-Carbamoylsarcosine (R03187, EC 3.5.2.14). Catalysed by N-methylhydantoinase A: hyuA1 (RCA23_c08540), hyuA2 (RCA23_c18780); N-methylhydantoinase B: hyuB1 (RCA23_c08550), hyuB2 (RCA23_c18790).
* L-Glutamate 5-semialdehyde <=> L-Glutamate. L-Glutamate 5-semialdehyde + NAD+ + H2O <=> L-Glutamate + NADH + H+ (R00245, EC 1.2.1.88). Catalysed by RHH-type transcriptional regulator, proline utilization regulon repressor / proline dehydrogenase / delta 1-pyrroline-5-carboxylate dehydrogenase: putA.
* 3'-Phosphoadenylyl sulfate <=> Adenylyl sulfate. 3'-Phosphoadenylyl sulfate + H2O <=> Adenylyl sulfate + Orthophosphate (R00508, EC 3.1.3.7). Catalysed by 3'(2'), 5'-bisphosphate nucleotidase: cysQ (RCA23_c30120).
* Parapyruvate <=> Pyruvate. Parapyruvate <=> 2 Pyruvate (R00008, EC 4.1.3.17). Catalysed by 4-hydroxy-4-methyl-2-oxoglutarate aldolase: RCA23_c08350.
* Galactitol <=> D-Tagatose. Galactitol + NAD+ <=> D-Tagatose + NADH + H+ (R02928, EC 1.1.1.16). Catalysed by galactitol 2-dehydrogenase / sorbitol dehydrogenase: RCA23_c18640.
* D-Galactose <=> D-Galactono-1,4-lactone. D-Galactose + NAD+ <=> D-Galactono-1,4-lactone + NADH + H+ (R01094, EC 1.1.1.48). Catalysed by galactose dehydrogenase: RCA23_c01430.
* D-Galactose <=> D-Galactono-1,4-lactone. D-Galactose + NADP+ <=> D-Galactono-1,4-lactone + NADPH + H+ (R01097, EC 1.1.1.120, 1.1.1.48). Catalysed by galactose dehydrogenase: RCA23_c01430.
* Raffinose <=> Sucrose. Raffinose + H2O <=> D-Galactose + Sucrose (R01103, EC 3.2.1.22). Catalysed by alpha-galactosidase: rafA (RCA23_c01440).
* Melibiose <=> D-Glucose. Melibiose + H2O <=> D-Galactose + D-Glucose (R01101, EC 3.2.1.22). Catalysed by alpha-galactosidase: rafA.
* D-Gal alpha 1->6D-Gal alpha 1->6D-Glucose <=> D-Galactose. D-Gal alpha 1->6D-Gal alpha 1->6D-Glucose + H2O <=> D-Galactose + Melibiose (R05549, EC 3.2.1.22). Catalysed by alpha-galactosidase: rafA.
* Raffinose <=> Stachyose. Stachyose + H2O <=> Raffinose + D-Galactose (R03634, EC 3.2.1.22). Catalysed by alpha-galactosidase: rafA.
* sn-Glycerol 3-phosphate <=> Glycerone phosphate. sn-Glycerol 3-phosphate + NAD+ <=> Glycerone phosphate + NADH + H+ (R00842, EC 1.1.1.94). Catalysed by glycerol-3-phosphate dehydrogenase (NAD(P)+): gpsA (RCA23_c29460).
* sn-Glycerol 3-phosphate <=> Glycerone phosphate. sn-Glycerol 3-phosphate + NADP+ <=> Glycerone phosphate + NADPH + H+ (R00844, EC 1.1.1.94). Catalysed by glycerol-3-phosphate dehydrogenase (NAD(P)+): gpsA.
* sn-Glycerol 3-phosphate <=> Glycerol. ATP + Glycerol <=> ADP + sn-Glycerol 3-phosphate (R00847, EC 2.7.1.30). Catalysed by glycerol kinase: glpK (RCA23_c17550).
* sn-Glycerol 3-phosphate <=> Glycerone phosphate. sn-Glycerol 3-phosphate + FAD <=> Glycerone phosphate + FADH2 (R00848, EC 1.1.5.3). Catalysed by glycerol-3-phosphate dehydrogenase: glpD3 (RCA23_c22660).
* sn-Glycerol 3-phosphate <=> 1-Acyl-sn-glycerol 3-phosphate. Acyl phosphate + sn-Glycerol 3-phosphate <=> 1-Acyl-sn-glycerol 3-phosphate + Orthophosphate (R12241, EC 2.3.1.275). Catalysed by acyl phosphate:glycerol-3-phosphate acyltransferase: plsY (RCA23_c05610).
* 1,2-Diacyl-sn-glycerol <=> Phosphatidate. ATP + 1,2-Diacyl-sn-glycerol <=> ADP + Phosphatidate (R02240, EC 2.7.1.107). Catalysed by diacylglycerol kinase (ATP): RCA23_c21720.
* Lactosylceramide <=> Globotriaosylceramide. H2O + Globotriaosylceramide <=> D-Galactose + Lactosylceramide (R05961, EC 3.2.1.22). Catalysed by alpha-galactosidase: rafA.
* CDP-diacylglycerol <=> Phosphatidylglycerophosphate. CDP-diacylglycerol + sn-Glycerol 3-phosphate <=> CMP + Phosphatidylglycerophosphate (R01801, EC 2.7.8.5). Catalysed by CDP-diacylglycerol---glycerol-3-phosphate 3-phosphatidyltransferase: RCA23_c05520.
* Phosphatidylglycerophosphate <=> Phosphatidylglycerol. Phosphatidylglycerophosphate + H2O <=> Phosphatidylglycerol + Orthophosphate (R02029, EC 3.1.3.27). Catalysed by phosphatidylglycerophosphatase A: pgpA (RCA23_c15710).
* D-Glucose 6-phosphate <=> D-Glucose. ATP + D-Glucose <=> ADP + D-Glucose 6-phosphate (R00299, EC 2.7.1.2). Catalysed by glucokinase: glk.
* D-Glucose 6-phosphate <=> D-Fructose 6-phosphate (R00771, EC 5.3.1.9). Catalysed by glucose-6-phosphate isomerase: pgi.
* D-Ornithine <=> 5-Amino-2-oxopentanoic acid. D-Ornithine + 2-Oxo acid <=> 5-Amino-2-oxopentanoic acid + D-Amino acid (R02459, EC 2.6.1.21). Catalysed by D-alanine transaminase: dat.
* Glutathione <=> Cys-Gly. Glutathione + H2O <=> Cys-Gly + L-Glutamate (R00494, EC 3.4.19.13). Catalysed by gamma-glutamyltranspeptidase / glutathione hydrolase: RCA23_c00600.
* Cys-Gly <=> Glycine + L-Cysteine. Cys-Gly + H2O <=> L-Cysteine + Glycine (R00899, EC 3.4.11.1, 3.4.11.2). Catalysed by leucyl aminopeptidase: RCA23_c04780, pepA (RCA23_c17770); aminopeptidase N: pepN (RCA23_c10620).
* Glutathione <=> (5-L-Glutamyl)-L-amino acid. Glutathione + L-Amino acid <=> Cys-Gly + (5-L-Glutamyl)-L-amino acid (R01262, EC 2.3.2.2). Catalysed by gamma-glutamyltranspeptidase / glutathione hydrolase: RCA23_c00600.
* Glutathione <=> R-S-Glutathione. RX + Glutathione <=> Halide + R-S-Glutathione (R03522, EC 2.5.1.18). Catalysed by glutathione S-transferase: RCA23_c00770, RCA23_c02230, RCA23_c04330, RCA23_c28830, RCA23_c29220.
* R-S-Glutathione <=> R-S-Cysteinylglycine. R-S-Glutathione + H2O <=> R-S-Cysteinylglycine + L-Glutamate (R03916, EC 2.3.2.2). Catalysed by gamma-glutamyltranspeptidase / glutathione hydrolase: RCA23_c00600.
* R-S-Cysteinylglycine <=> S-Substituted L-cysteine. R-S-Cysteinylglycine + H2O <=> S-Substituted L-cysteine + Glycine (R04951, EC 3.4.11.1, 3.4.11.2). Catalysed by leucyl aminopeptidase: RCA23_c04780, pepA; aminopeptidase N: pepN.
* Glutathione disulfide <=> Glutathione. 2 Glutathione + NADP+ <=> Glutathione disulfide + NADPH + H+ (R00115, EC 1.8.1.7). Catalysed by glutathione reductase (NADPH): gor (RCA23_c27620).
* Glutathione <=> 5-Oxoproline + Cys-Gly. Glutathione <=> Cys-Gly + 5-Oxoproline (R11861, EC 4.3.2.7). Catalysed by glutathione-specific gamma-glutamylcyclotransferase: RCA23_c21010.
* Glutathione disulfide <=> Glutathione. Hydrogen peroxide + 2 Glutathione <=> Glutathione disulfide + 2 H2O (R00274, EC 1.11.1.9). Catalysed by glutathione peroxidase: gpo (RCA23_c09920).
* Glutathione disulfide <=> Glutathione. 2 Glutathione + ROOH <=> Glutathione disulfide + H2O + ROH (R12578, EC 1.11.1.27). Catalysed by glutaredoxin/glutathione-dependent peroxiredoxin: RCA23_c03440.
* L-Fucose <=> L-Fucono-1,5-lactone. L-Fucose + NAD+ <=> L-Fucono-1,5-lactone + NADH + H+ (R08926, EC 1.1.1.122). Catalysed by D-threo-aldose 1-dehydrogenase: RCA23_c06470, RCA23_c23210, pld.
* L-Fucono-1,5-lactone <=> L-Fuconate. L-Fucono-1,5-lactone + H2O <=> L-Fuconate (R10689, EC 3.1.1.120). Catalysed by L-fucono-1,5-lactonase: RCA23_c06460, RCA23_c24760.
* 2-Oxo-3-hydroxypropane-1-sulfonate <=> (R)-2,3-Dihydroxypropane-1-sulfonate. 2-Oxo-3-hydroxypropane-1-sulfonate + NADH + H+ <=> (R)-2,3-Dihydroxypropane-1-sulfonate + NAD+ (R13575, EC 1.1.1.-). Catalysed by (R)-2,3-Dihydroxypropane-1-sulfonate 2-dehydrogenase: RCA23_c21910.
* (R)-2,3-Dihydroxypropane-1-sulfonate <=> (2R)-3-Sulfolactate. (R)-2,3-Dihydroxypropane-1-sulfonate + 2 NAD+ + H2O <=> (2R)-3-Sulfolactate + 2 NADH + 2 H+ (R09545, EC 1.1.1.308). Catalysed by sulfopropanediol 3-dehydrogenase: hisD2 (RCA23_c21930).
* Peptide <=> L-Proline. Peptide + H2O <=> L-Proline + Peptide (R00135, EC 3.4.11.5). Catalysed by proline iminopeptidase: pip (RCA23_c30830).
* 4-Carboxy-4-hydroxy-2-oxoadipate <=> Oxaloacetate. 4-Carboxy-4-hydroxy-2-oxoadipate <=> Oxaloacetate + Pyruvate (R00350, EC 4.1.3.17). Catalysed by 4-hydroxy-4-methyl-2-oxoglutarate aldolase: RCA23_c08350.

Name of this pathway: Metabolic pathways - Planktomarina temperata
KEGG pathway ptp01100
